# Metabolic pathways - Actinomycetospora sp. NBC_00405 (part 9 of 9)
KEGG pathway acty01100
Organism: Actinomycetospora sp. NBC_00405 (Prokaryotes > Bacteria > Actinomycetota > Actinomycetospora)
Projected from a reference pathway through KEGG orthologs, so not all of it need apply to this organism.

Further reactions
* Pyridoxal <=> Pyridoxine. Pyridoxine + NADP+ <=> Pyridoxal + NADPH + H+ (R01708, EC 1.1.1.65). Catalysed by pyridoxine 4-dehydrogenase: OG774_02645, OG774_20815.
* Pyridoxal <=> Pyridoxamine. Pyridoxamine + H2O + Oxygen <=> Pyridoxal + Ammonia + Hydrogen peroxide (R01710, EC 1.4.3.5). Catalysed by pyridoxamine 5'-phosphate oxidase: pdxH.
* Pyridoxal <=> Pyridoxine. Pyridoxine + Oxygen <=> Pyridoxal + Hydrogen peroxide (R01711, EC 1.4.3.5). Catalysed by pyridoxamine 5'-phosphate oxidase: pdxH.
* (R)-S-Lactoylglutathione <=> (R)-Lactate. (R)-S-Lactoylglutathione + H2O <=> Glutathione + (R)-Lactate (R01736, EC 3.1.2.6). Catalysed by hydroxyacylglutathione hydrolase: OG774_06260, OG774_20510.
* O-Acetyl-L-homoserine <=> L-Homoserine. Acetyl-CoA + L-Homoserine <=> CoA + O-Acetyl-L-homoserine (R01776, EC 2.3.1.31). Catalysed by homoserine O-acetyltransferase/O-succinyltransferase: OG774_01395, OG774_20985.
* Quinate <=> 3-Dehydroquinate. Quinate + NAD+ <=> 3-Dehydroquinate + NADH + H+ (R01872, EC 1.1.1.24). Catalysed by quinate/shikimate dehydrogenase (NAD+): OG774_13365, OG774_28610.
* O-Acetyl-L-homoserine <=> L-Homocysteine. O-Acetyl-L-homoserine + Thiosulfate + Thioredoxin + H+ <=> L-Homocysteine + Sulfite + Thioredoxin disulfide + Acetate (R02026). Catalysed by cystathionine gamma-synthase: OG774_26725; O-acetylhomoserine (thiol)-lyase: OG774_01390, OG774_23280.
* Imidazole-4-acetaldehyde <=> Imidazole-4-acetate. Imidazole-4-acetaldehyde + NAD+ + H2O <=> Imidazole-4-acetate + NADH + H+ (R04065, EC 1.2.1.3). Catalysed by aldehyde dehydrogenase (NAD+): OG774_00100, OG774_13815.
* Nicotinamide-beta-riboside <=> Nicotinamide. Nicotinamide-beta-riboside + Orthophosphate <=> Nicotinamide + alpha-D-Ribose 1-phosphate (R02294, EC 2.4.2.1). Catalysed by purine-nucleoside phosphorylase: OG774_13055.
* Nicotinamide-beta-riboside <=> Nicotinamide D-ribonucleotide. Nicotinamide D-ribonucleotide + H2O <=> Nicotinamide-beta-riboside + Orthophosphate (R02323, EC 3.1.3.5). Catalysed by 5'-nucleotidase: OG774_16865.
* Nicotinamide D-ribonucleotide <=> NAD+. NAD+ + H2O <=> AMP + Nicotinamide D-ribonucleotide (R00103, EC 3.6.1.22). Catalysed by NAD+ diphosphatase: nudC.
* Nicotinamide D-ribonucleotide <=> NAD+. ATP + Nicotinamide D-ribonucleotide <=> Diphosphate + NAD+ (R00137, EC 2.7.7.18). Catalysed by nicotinate-nucleotide adenylyltransferase: nadD.
* Nicotinamide D-ribonucleotide <=> Nicotinate D-ribonucleotide. Nicotinamide D-ribonucleotide + H2O <=> Nicotinate D-ribonucleotide + Ammonia (R02322, EC 3.5.1.42). Catalysed by nicotinamide-nucleotide amidase: OG774_23070.
* Propane-1,2-diol <=> Propanal. Propane-1,2-diol <=> Propanal + H2O (R02376, EC 4.2.1.28). Catalysed by propanediol dehydratase large subunit: OG774_16775; propanediol dehydratase medium subunit: OG774_16770; propanediol dehydratase small subunit: OG774_16780.
* L-Rhamnose <=> L-Rhamnulose (R02437, EC 5.3.1.14). Catalysed by L-rhamnose isomerase / sugar isomerase: rhaI (OG774_17690).
* L-Rhamnulose <=> L-Rhamnulose 1-phosphate. ATP + L-Rhamnulose <=> ADP + L-Rhamnulose 1-phosphate (R03014, EC 2.7.1.5). Catalysed by rhamnulokinase: OG774_17680.
* Deoxyuridine <=> dUMP. dUMP + H2O <=> Deoxyuridine + Orthophosphate (R02102, EC 3.1.3.5). Catalysed by 5'-nucleotidase: OG774_16865.
* Deoxyuridine <=> Uracil. Deoxyuridine + Orthophosphate <=> Uracil + 2-Deoxy-D-ribose 1-phosphate (R02484, EC 2.4.2.1). Catalysed by purine-nucleoside phosphorylase: OG774_13055.
* beta-D-Fructose 6-phosphate <=> alpha-D-Glucose 6-phosphate. alpha-D-Glucose 6-phosphate <=> beta-D-Fructose 6-phosphate (R02740, EC 5.3.1.9). Catalysed by glucose-6-phosphate isomerase: OG774_05675.
* 2-Deoxy-D-ribose 5-phosphate <=> Deoxyribose. 2-Deoxy-D-ribose 5-phosphate + ADP <=> Deoxyribose + ATP (R02750, EC 2.7.1.15). Catalysed by ribokinase: OG774_11550.
* 3-Oxoacyl-[acyl-carrier protein] <=> (3R)-3-Hydroxyacyl-[acyl-carrier protein]. (3R)-3-Hydroxyacyl-[acyl-carrier protein] + NADP+ <=> 3-Oxoacyl-[acyl-carrier protein] + NADPH + H+ (R02767, EC 1.1.1.100). Catalysed by 3-oxoacyl-[acyl-carrier protein] reductase: OG774_01890, OG774_02370, OG774_05420, OG774_07240, OG774_14865, OG774_16500, OG774_26330.
* UDP-N-acetylmuramoyl-L-alanine <=> UDP-N-acetylmuramoyl-L-alanyl-D-glutamate. ATP + UDP-N-acetylmuramoyl-L-alanine + D-Glutamate <=> ADP + Orthophosphate + UDP-N-acetylmuramoyl-L-alanyl-D-glutamate (R02783, EC 6.3.2.9). Catalysed by UDP-N-acetylmuramoylalanine--D-glutamate ligase: murD (OG774_03215).
* UDP-N-acetylmuramoyl-L-alanyl-gamma-D-glutamyl-L-lysine <=> UDPMurNAc(oyl-L-Ala-D-gamma-Glu-L-Lys-D-Ala-D-Ala). ATP + UDP-N-acetylmuramoyl-L-alanyl-gamma-D-glutamyl-L-lysine + D-Alanyl-D-alanine <=> ADP + Orthophosphate + UDPMurNAc(oyl-L-Ala-D-gamma-Glu-L-Lys-D-Ala-D-Ala) (R04573, EC 6.3.2.10). Catalysed by UDP-N-acetylmuramoyl-tripeptide--D-alanyl-D-alanine ligase: OG774_03205.
* UDPMurNAc(oyl-L-Ala-D-gamma-Glu-L-Lys-D-Ala-D-Ala) <=> MurAc(oyl-L-Ala-D-gamma-Glu-L-Lys-D-Ala-D-Ala)-diphospho-undecaprenol. UDPMurNAc(oyl-L-Ala-D-gamma-Glu-L-Lys-D-Ala-D-Ala) + di-trans,poly-cis-Undecaprenyl phosphate <=> UMP + MurAc(oyl-L-Ala-D-gamma-Glu-L-Lys-D-Ala-D-Ala)-diphospho-undecaprenol (R05629, EC 2.7.8.13). Catalysed by phospho-N-acetylmuramoyl-pentapeptide-transferase: mraY.
* MurAc(oyl-L-Ala-D-gamma-Glu-L-Lys-D-Ala-D-Ala)-diphospho-undecaprenol <=> Undecaprenyl-diphospho-N-acetylmuramoyl-(N-acetylglucosamine)-L-alanyl-gamma-D-glutamyl-L-lysyl-D-alanyl-D-alanine. MurAc(oyl-L-Ala-D-gamma-Glu-L-Lys-D-Ala-D-Ala)-diphospho-undecaprenol + UDP-N-acetyl-alpha-D-glucosamine <=> Undecaprenyl-diphospho-N-acetylmuramoyl-(N-acetylglucosamine)-L-alanyl-gamma-D-glutamyl-L-lysyl-D-alanyl-D-alanine + UDP (R05662, EC 2.4.1.227). Catalysed by UDP-N-acetylglucosamine--N-acetylmuramyl-(pentapeptide) pyrophosphoryl-undecaprenol N-acetylglucosamine transferase: murG.
* XTP <=> Xanthosine 5'-phosphate. XTP + H2O <=> Xanthosine 5'-phosphate + Diphosphate (R02720, EC 3.6.1.66). Catalysed by XTP/dITP diphosphohydrolase: rdgB.
* Pantetheine <=> Pantetheine 4'-phosphate. ATP + Pantetheine <=> ADP + Pantetheine 4'-phosphate (R02971, EC 2.7.1.33). Catalysed by type I pantothenate kinase: coaA; type III pantothenate kinase: OG774_16225.
* UDP-N-acetylmuramoyl-L-alanine <=> UDP-N-acetylmuramate. ATP + UDP-N-acetylmuramate + L-Alanine <=> ADP + Orthophosphate + UDP-N-acetylmuramoyl-L-alanine (R03193, EC 6.3.2.8). Catalysed by UDP-N-acetylmuramate--alanine ligase: murC (OG774_03230).
* O-Acetyl-L-homoserine <=> L-Cystathionine. O-Acetyl-L-homoserine + L-Cysteine <=> L-Cystathionine + Acetate (R03217, EC 2.5.1.48). Catalysed by cystathionine gamma-synthase: OG774_26725.
* 4-Trimethylammoniobutanal <=> 4-Trimethylammoniobutanoate. 4-Trimethylammoniobutanal + NAD+ + H2O <=> 4-Trimethylammoniobutanoate + NADH + H+ (R03283, EC 1.2.1.3). Catalysed by aldehyde dehydrogenase (NAD+): OG774_00100, OG774_13815.
* 4-Trimethylammoniobutanoate <=> Carnitine. 4-Trimethylammoniobutanoate + 2-Oxoglutarate + Oxygen <=> Carnitine + Succinate + CO2 (R02397, EC 1.14.11.1). Catalysed by gamma-butyrobetaine dioxygenase: OG774_07035.
* 3-Hydroxyphenylacetate <=> 3,4-Dihydroxyphenylacetate. 3-Hydroxyphenylacetate + Oxygen + NADH + H+ <=> 3,4-Dihydroxyphenylacetate + NAD+ + H2O (R03299, EC 1.14.14.9). Catalysed by FAD reductase [NAD(P)H]: OG774_22995.
* 2-Carboxy-2,5-dihydro-5-oxofuran-2-acetate <=> 3-Carboxy-cis,cis-muconate (R03307, EC 5.5.1.2). Catalysed by 3-carboxy-cis,cis-muconate cycloisomerase: OG774_16455.
* 3-Carboxy-cis,cis-muconate <=> 3,4-Dihydroxybenzoate. 3,4-Dihydroxybenzoate + Oxygen <=> 3-Carboxy-cis,cis-muconate (R01631, EC 1.13.11.3). Catalysed by protocatechuate 3,4-dioxygenase, alpha subunit: pcaG (OG774_16675); protocatechuate 3,4-dioxygenase, beta subunit: pcaH (OG774_16680).
* 2-Carboxy-2,5-dihydro-5-oxofuran-2-acetate <=> 2-Oxo-2,3-dihydrofuran-5-acetate. 2-Carboxy-2,5-dihydro-5-oxofuran-2-acetate <=> 2-Oxo-2,3-dihydrofuran-5-acetate + CO2 (R03470, EC 4.1.1.44). Catalysed by 4-carboxymuconolactone decarboxylase: pcaC (OG774_16450), OG774_21465.
* Cyanate <=> Carbamate. Cyanate + H+ + HCO3- <=> CO2 + Carbamate (R03546, EC 4.2.1.104). Catalysed by cyanate lyase: cynS (OG774_27400).
* Carbamate <=> Carbamoyl phosphate. ATP + Carbamate <=> ADP + Carbamoyl phosphate (R01395, EC 6.3.5.5). Catalysed by carbamoyl-phosphate synthase large subunit: carB; carbamoyl-phosphate synthase small subunit: carA.
* D-Allose 6-phosphate <=> D-Allulose 6-phosphate (R09030, EC 5.3.1.6). Catalysed by ribose 5-phosphate isomerase B: OG774_00120, OG774_01950.
* L-Selenocysteine <=> L-Alanine + Hydrogen selenide. L-Selenocysteine + Reduced acceptor <=> Hydrogen selenide + L-Alanine + Acceptor (R03599, EC 4.4.1.16). Catalysed by cysteine desulfurase / selenocysteine lyase: OG774_05605.
* Hydrogen selenide <=> Selenophosphoric acid. ATP + Hydrogen selenide + H2O <=> AMP + Selenophosphoric acid + Orthophosphate (R03595, EC 2.7.9.3). Catalysed by selenide, water dikinase: selD (OG774_04630).
* Selenophosphoric acid <=> L-Selenocysteinyl-tRNA(Sec). L-Seryl-tRNA(Sec) + Selenophosphoric acid <=> L-Selenocysteinyl-tRNA(Sec) + Orthophosphate (R08219, EC 2.9.1.1). Catalysed by L-seryl-tRNA(Ser) seleniumtransferase: selA (OG774_29700).
* 2-Dehydro-3-deoxy-L-fuconate <=> L-Fuconate. L-Fuconate <=> 2-Dehydro-3-deoxy-L-fuconate + H2O (R03688, EC 4.2.1.68). Catalysed by L-fuconate dehydratase: OG774_28690.
* Aminoacetone <=> Methylglyoxal. Aminoacetone + H2O + Oxygen <=> Methylglyoxal + Ammonia + Hydrogen peroxide (R02529, EC 1.4.3.21). Catalysed by primary-amine oxidase: OG774_25085.
* Phylloquinone <=> Phylloquinol. Phylloquinone + NADH + H+ <=> Phylloquinol + NAD+ (R03816, EC 1.6.5.2). Catalysed by NAD(P)H dehydrogenase (quinone): wrbA; NAD(P)H dehydrogenase (quinone): OG774_07585, OG774_21360, OG774_27370.
* Glutaminyl-tRNA <=> L-Glutamyl-tRNA(Gln). Glutaminyl-tRNA + L-Glutamate + Orthophosphate + ADP <=> L-Glutamyl-tRNA(Gln) + L-Glutamine + ATP + H2O (R03905, EC 6.3.5.7). Catalysed by aspartyl-tRNA(Asn)/glutamyl-tRNA(Gln) amidotransferase subunit A: gatA (OG774_11255), OG774_11895; aspartyl-tRNA(Asn)/glutamyl-tRNA(Gln) amidotransferase subunit B: gatB (OG774_11250); aspartyl-tRNA(Asn)/glutamyl-tRNA(Gln) amidotransferase subunit C: gatC (OG774_11260), OG774_29180.
* 3-Hydroxyisovaleryl-CoA <=> 3-Methylcrotonyl-CoA. 3-Hydroxyisovaleryl-CoA <=> 3-Methylcrotonyl-CoA + H2O (R04137, EC 4.2.1.17). Catalysed by enoyl-CoA hydratase: OG774_11580, OG774_24190; 3-hydroxyacyl-CoA dehydrogenase / enoyl-CoA hydratase / 3-hydroxybutyryl-CoA epimerase: OG774_24305.
* (2S,3S)-3-Hydroxy-2-methylbutanoyl-CoA <=> 2-Methylacetoacetyl-CoA. (2S,3S)-3-Hydroxy-2-methylbutanoyl-CoA + NAD+ <=> 2-Methylacetoacetyl-CoA + NADH + H+ (R04203, EC 1.1.1.35). Catalysed by 3-hydroxyacyl-CoA dehydrogenase / enoyl-CoA hydratase / 3-hydroxybutyryl-CoA epimerase: OG774_24305.
* (2S,3S)-3-Hydroxy-2-methylbutanoyl-CoA <=> 2-Methylbut-2-enoyl-CoA. (2S,3S)-3-Hydroxy-2-methylbutanoyl-CoA <=> 2-Methylbut-2-enoyl-CoA + H2O (R04204, EC 4.2.1.17). Catalysed by enoyl-CoA hydratase: OG774_11580, OG774_24190; 3-hydroxyacyl-CoA dehydrogenase / enoyl-CoA hydratase / 3-hydroxybutyryl-CoA epimerase: OG774_24305.
* 2-Methylbut-2-enoyl-CoA <=> (S)-2-Methylbutanoyl-CoA. (S)-2-Methylbutanoyl-CoA + Acceptor <=> 2-Methylbut-2-enoyl-CoA + Reduced acceptor (R03172, EC 1.3.8.5, 1.3.8.7). Catalysed by acyl-CoA dehydrogenase: OG774_01015, OG774_01030, OG774_02335, OG774_06180, OG774_15215, OG774_16570, OG774_23340, OG774_26305, OG774_28245; short-chain 2-methylacyl-CoA dehydrogenase: OG774_06525, OG774_23405.
* Cortolone <=> Tetrahydrocortisone. Cortolone + NAD+ <=> Tetrahydrocortisone + NADH + H+ (R04831, EC 1.1.1.53). Catalysed by 3alpha(or 20beta)-hydroxysteroid dehydrogenase: OG774_11845.
* Cortol <=> Urocortisol. Cortol + NAD+ <=> Urocortisol + NADH + H+ (R04834, EC 1.1.1.53). Catalysed by 3alpha(or 20beta)-hydroxysteroid dehydrogenase: OG774_11845.
* Pregnanediol <=> Pregnanolone. Pregnanediol + NAD+ <=> Pregnanolone + NADH + H+ (R04847, EC 1.1.1.53). Catalysed by 3alpha(or 20beta)-hydroxysteroid dehydrogenase: OG774_11845.
* 3-(3-Hydroxyphenyl)propanoic acid <=> 3-(2,3-Dihydroxyphenyl)propanoate. 3-(3-Hydroxyphenyl)propanoic acid + Oxygen + NADH + H+ <=> 3-(2,3-Dihydroxyphenyl)propanoate + H2O + NAD+ (R06786, EC 1.14.13.127). Catalysed by 3-(3-hydroxy-phenyl)propionate hydroxylase: OG774_24975.
* Phenylpropanoate <=> cis-3-(Carboxy-ethyl)-3,5-cyclo-hexadiene-1,2-diol. Phenylpropanoate + Oxygen + NADH + H+ <=> cis-3-(Carboxy-ethyl)-3,5-cyclo-hexadiene-1,2-diol + NAD+ (R06782, EC 1.14.12.19). Catalysed by 3-phenylpropionate/trans-cinnamate dioxygenase ferredoxin reductase component: OG774_23030.
* 5-Hydroxyindoleacetaldehyde <=> 5-Hydroxyindoleacetate. 5-Hydroxyindoleacetaldehyde + NAD+ + H2O <=> 5-Hydroxyindoleacetate + H+ + NADH (R04903, EC 1.2.1.3). Catalysed by aldehyde dehydrogenase (NAD+): OG774_00100, OG774_13815.
* L-Selenocysteine <=> L-Selenocystathionine. O-Phosphorylhomoserine + L-Selenocysteine <=> L-Selenocystathionine + Orthophosphate (R04944, EC 2.5.1.48). Catalysed by cystathionine gamma-synthase: OG774_26725.
* Selenohomocysteine <=> L-Selenomethionine. Selenohomocysteine + 5-Methyltetrahydropteroyltri-L-glutamate <=> L-Selenomethionine + Tetrahydropteroyltri-L-glutamate (R09365, EC 2.1.1.13, 2.1.1.14). Catalysed by 5-methyltetrahydrofolate--homocysteine methyltransferase: metH; 5-methyltetrahydropteroyltriglutamate--homocysteine methyltransferase: OG774_05775, OG774_08070, OG774_14365, metE, OG774_21225, OG774_21505, OG774_28240; methionine synthase / methylenetetrahydrofolate reductase (NADH): OG774_07210, OG774_16990.
* L-Selenomethionine <=> Selenomethionyl-tRNA(Met). ATP + L-Selenomethionine + tRNA(Met) <=> AMP + Diphosphate + Selenomethionyl-tRNA(Met) (R04773, EC 6.1.1.10). Catalysed by methionyl-tRNA synthetase: metG (OG774_25330).
* L-Selenocysteine <=> L-Selenocystathionine. O-Succinyl-L-homoserine + L-Selenocysteine <=> L-Selenocystathionine + Succinate (R04946, EC 2.5.1.48). Catalysed by cystathionine gamma-synthase: OG774_26725.
* Ethanol <=> Acetaldehyde. Ethanol + 2 Ferricytochrome c <=> 2 Ferrocytochrome c + Acetaldehyde + 2 H+ (R05198, EC 1.1.2.8). Catalysed by alcohol dehydrogenase (cytochrome c): OG774_10105.
* trans-3-Chloroacrylic acid <=> trans-3-Chloroallyl aldehyde. trans-3-Chloroallyl aldehyde + H2O <=> trans-3-Chloroacrylic acid + 2 H+ (R05237, EC 1.2.1.3). Catalysed by aldehyde dehydrogenase (NAD+): OG774_00100, OG774_13815.
* trans-3-Chloro-2-propene-1-ol <=> trans-1,3-Dichloropropene. trans-1,3-Dichloropropene + H2O <=> trans-3-Chloro-2-propene-1-ol + Hydrochloric acid (R05367, EC 3.8.1.5). Catalysed by haloalkane dehalogenase: OG774_25315.
* cis-3-Chloroacrylic acid <=> cis-3-Chloroallyl aldehyde. cis-3-Chloroallyl aldehyde + H2O <=> cis-3-Chloroacrylic acid + 2 H+ (R05238, EC 1.2.1.3). Catalysed by aldehyde dehydrogenase (NAD+): OG774_00100, OG774_13815.
* cis-3-Chloro-2-propene-1-ol <=> cis-1,3-Dichloropropene. cis-1,3-Dichloropropene + H2O <=> cis-3-Chloro-2-propene-1-ol + Hydrochloric acid (R05368, EC 3.8.1.5). Catalysed by haloalkane dehalogenase: OG774_25315.
* Chloroacetic acid <=> Chloroacetaldehyde. Chloroacetaldehyde + NAD+ + H2O <=> Chloroacetic acid + NADH + H+ (R05286, EC 1.2.1.3). Catalysed by aldehyde dehydrogenase (NAD+): OG774_00100, OG774_13815.
* Chloroacetaldehyde <=> 2-Chloroethanol. 2-Chloroethanol + 2 Ferricytochrome c <=> Chloroacetaldehyde + 2 Ferrocytochrome c + 2 H+ (R05285, EC 1.1.2.8). Catalysed by alcohol dehydrogenase (cytochrome c): OG774_10105.
* 2-Chloroethanol <=> 1,2-Dichloroethane. 1,2-Dichloroethane + H2O <=> 2-Chloroethanol + Hydrochloric acid (R05284, EC 3.8.1.5). Catalysed by haloalkane dehalogenase: OG774_25315.
* Chloroacetic acid <=> Glycolate. Chloroacetic acid + H2O <=> Glycolate + Hydrochloric acid (R05287, EC 3.8.1.2, 3.8.1.3). Catalysed by 2-haloacid dehalogenase: OG774_05820, OG774_22810; haloacetate dehalogenase: OG774_23465.
* Adipyl-CoA <=> 5-Carboxy-2-pentenoyl-CoA. Adipyl-CoA + FAD <=> 5-Carboxy-2-pentenoyl-CoA + FADH2 (R06943, EC 1.3.99.-). Catalysed by acyl-CoA dehydrogenase: OG774_08255.
* 2-Chloromaleylacetate <=> 2-Maleylacetate. 2-Chloromaleylacetate + NADH <=> 2-Maleylacetate + NAD+ + Cl- (R05355, EC 1.3.1.32). Catalysed by maleylacetate reductase: OG774_24990.
* cis-2-Chloro-4-carboxymethylenebut-2-en-1,4-olide <=> 2-Chloromaleylacetate. cis-2-Chloro-4-carboxymethylenebut-2-en-1,4-olide + H2O <=> 2-Chloromaleylacetate (R05511, EC 3.1.1.45). Catalysed by carboxymethylenebutenolidase: OG774_00050, OG774_09080, OG774_09730, OG774_16870, OG774_19130, OG774_27365.
* 4-Chlorocatechol <=> 5-Chloro-2-hydroxymuconic semialdehyde. 4-Chlorocatechol + Oxygen <=> 5-Chloro-2-hydroxymuconic semialdehyde (R05406, EC 1.13.11.2). Catalysed by catechol 2,3-dioxygenase: OG774_08030, OG774_08035.
* Cobalt-precorrin 3 <=> Cobalt-precorrin 4. Cobalt-precorrin 3 + S-Adenosyl-L-methionine <=> Cobalt-precorrin 4 + S-Adenosyl-L-homocysteine (R05809, EC 2.1.1.131). Catalysed by precorrin-2 C20-methyltransferase / precorrin-3B C17-methyltransferase: OG774_01475.
* L-Allothreonine <=> Glycine. L-Allothreonine <=> Glycine + Acetaldehyde (R06171, EC 4.1.2.48). Catalysed by threonine aldolase: OG774_22170.
* 4'-Hydroxyacetophenone <=> 4-Hydroxyphenyl acetate. 4'-Hydroxyacetophenone + NADPH + H+ + Oxygen <=> 4-Hydroxyphenyl acetate + NADP+ + H2O (R06892, EC 1.14.13.84). Catalysed by 4-hydroxyacetophenone monooxygenase: OG774_14300.
* 2-Fluorobenzoate <=> 2-Fluorocyclohexadiene-cis,cis-1,2-diol-1-carboxylate. 2-Fluorobenzoate + NADH + H+ + Oxygen <=> 2-Fluorocyclohexadiene-cis,cis-1,2-diol-1-carboxylate + NAD+ (R08100, EC 1.14.12.10). Catalysed by benzoate/toluate 1,2-dioxygenase subunit alpha: benA.
* 3-Fluorobenzoate <=> 5-Fluorocyclohexadiene-cis,cis-1,2-diol-1-carboxylate. 3-Fluorobenzoate + NADH + H+ + Oxygen <=> 5-Fluorocyclohexadiene-cis,cis-1,2-diol-1-carboxylate + NAD+ (R08109, EC 1.14.12.10). Catalysed by benzoate/toluate 1,2-dioxygenase subunit alpha: benA.
* 5-Fluorocyclohexadiene-cis,cis-1,2-diol-1-carboxylate <=> 4-Fluorocatechol. 5-Fluorocyclohexadiene-cis,cis-1,2-diol-1-carboxylate + NAD+ <=> 4-Fluorocatechol + NADH + CO2 + H+ (R08112, EC 1.3.1.25). Catalysed by dihydroxycyclohexadiene carboxylate dehydrogenase: OG774_03995.
* 4-Fluorocatechol <=> 3-Fluoro-cis,cis-muconate. 4-Fluorocatechol + Oxygen <=> 3-Fluoro-cis,cis-muconate (R08115, EC 1.13.11.1). Catalysed by catechol 1,2-dioxygenase: OG774_03985, OG774_17390.
* 4-Fluoromuconolactone <=> 2-Maleylacetate. 4-Fluoromuconolactone + H2O <=> 2-Maleylacetate + Hydrofluoric acid (R08121, EC 3.1.1.45). Catalysed by carboxymethylenebutenolidase: OG774_00050, OG774_09080, OG774_09730, OG774_16870, OG774_19130, OG774_27365.
* 4-Fluorobenzoate <=> 4-Fluorocyclohexadiene-cis,cis-1,2-diol-1-carboxylate. 4-Fluorobenzoate + NADH + H+ + Oxygen <=> 4-Fluorocyclohexadiene-cis,cis-1,2-diol-1-carboxylate + NAD+ (R08110, EC 1.14.12.10). Catalysed by benzoate/toluate 1,2-dioxygenase subunit alpha: benA.
* 4-Fluorocyclohexadiene-cis,cis-1,2-diol-1-carboxylate <=> 4-Fluorocatechol. 4-Fluorocyclohexadiene-cis,cis-1,2-diol-1-carboxylate + NAD+ <=> 4-Fluorocatechol + NADH + CO2 + H+ (R08113, EC 1.3.1.25). Catalysed by dihydroxycyclohexadiene carboxylate dehydrogenase: OG774_03995.
* FADH2 <=> FAD. FAD + NADPH + H+ <=> FADH2 + NADP+ (R09520, EC 1.5.1.45). Catalysed by FAD reductase [NAD(P)H]: OG774_22995.
* FADH2 <=> FAD. FADH2 + NAD+ <=> FAD + NADH + H+ (R09748, EC 1.5.1.45). Catalysed by FAD reductase [NAD(P)H]: OG774_22995.
* 1D-chiro-Inositol <=> 1-Keto-D-chiro-inositol. 1D-chiro-Inositol + NAD+ <=> 1-Keto-D-chiro-inositol + NADH + H+ (R09951, EC 1.1.1.369). Catalysed by myo-inositol 2-dehydrogenase / D-chiro-inositol 1-dehydrogenase: OG774_06810.
* 2-Furoate <=> 2-Furoyl-CoA. ATP + 2-Furoate + CoA <=> AMP + Diphosphate + 2-Furoyl-CoA (R02986, EC 6.2.1.31). Catalysed by 2-furoate---CoA ligase: OG774_11355.
* 2-Furoyl-CoA <=> S-(5-Hydroxy-2-furoyl)-CoA. 2-Furoyl-CoA + Acceptor + H2O <=> S-(5-Hydroxy-2-furoyl)-CoA + Reduced acceptor (R02987, EC 1.3.99.8). Catalysed by 2-furoyl-CoA dehydrogenase large subunit: OG774_11360; 2-furoyl-CoA dehydrogenase FAD binding subunit: OG774_11370.
* Nitroalkane <=> Nitrite. Nitroalkane + H2O + Oxygen <=> Aldehyde + Nitrite + Hydrogen peroxide (R10388, EC 1.7.3.1). Catalysed by nitroalkane oxidase: OG774_11345.
* Nitroalkane <=> Nitrite. Nitroalkane + H2O + Oxygen <=> Ketone + Nitrite + Hydrogen peroxide (R10389, EC 1.7.3.1). Catalysed by nitroalkane oxidase: OG774_11345.
* Propane <=> Propan-2-ol. Propane + NADH + H+ + Oxygen <=> Propan-2-ol + NAD+ + H2O (R10702, EC 1.14.13.227). Catalysed by propane 2-monooxygenase large subunit: OG774_23125; propane 2-monooxygenase small subunit: OG774_23135; propane monooxygenase coupling protein: OG774_23140.
* Propan-2-ol <=> Acetone. Propan-2-ol + NAD+ <=> Acetone + NADH + H+ (R10703, EC 1.1.1.-). Catalysed by alcohol dehydrogenase: OG774_20245.
* (S)-2-Aminobutanoate <=> 2-Oxobutanoate. (S)-2-Aminobutanoate + 2-Oxoglutarate <=> 2-Oxobutanoate + L-Glutamate (R10991, EC 2.6.1.42). Catalysed by branched-chain amino acid aminotransferase: OG774_02925.
* (S)-2-Aminobutanoate <=> gamma-L-Glutamyl-L-2-aminobutyrate. ATP + L-Glutamate + (S)-2-Aminobutanoate <=> ADP + Orthophosphate + gamma-L-Glutamyl-L-2-aminobutyrate (R10993, EC 6.3.2.2). Catalysed by glutamate---cysteine ligase: egtA.
* Acyl-[acyl-carrier protein] + Malonyl-[acyl-carrier protein] <=> 3-Oxoacyl-[acyl-carrier protein] + CO2 + Acyl-carrier protein (R02768, EC 2.3.1.179). Catalysed by 3-oxoacyl-[acyl-carrier-protein] synthase II: OG774_01645.
* 1,3,4,6-Tetrachloro-1,4-cyclohexadiene + H2O <=> 2,4,5-Trichloro-2,5-cyclohexadiene-1-ol + Hydrochloric acid (R05369, EC 3.8.1.5). Catalysed by haloalkane dehalogenase: OG774_25315.
* 2,4,5-Trichloro-2,5-cyclohexadiene-1-ol + H2O <=> 2,5-Dichloro-2,5-cyclohexadiene-1,4-diol + Hydrochloric acid (R05370, EC 3.8.1.5). Catalysed by haloalkane dehalogenase: OG774_25315.

Other genes on the map
* OG774_16700: acyl-CoA desaturase [K00507; EC 1.14.19.1]
* atpB (OG774_11965): F-type H+-transporting ATPase subunit a [K02108]
* atpF (OG774_11955): F-type H+-transporting ATPase subunit b [K02109]
* atpF (OG774_26570): F-type H+-transporting ATPase subunit b [K02109]
* atpE (OG774_11960): F-type H+-transporting ATPase subunit c [K02110]
* atpD (OG774_11935): F0F1 ATP synthase subunit beta [K02112; EC 7.1.2.2, 7.2.2.1]
* OG774_11930: F0F1 ATP synthase subunit epsilon [K02114]
* ctaD (OG774_27740): cytochrome c oxidase subunit I [K02274; EC 7.1.1.9]
* OG774_02970: cytochrome c oxidase subunit II [K02275; EC 7.1.1.9]
* OG774_02995: heme-copper oxidase subunit III [K02276; EC 7.1.1.9]
* OG774_03195: penicillin-binding protein 2 [K03587; EC 3.4.16.4]
* OG774_04295: aromatic ring-hydroxylating dioxygenase subunit alpha [K03862; EC 1.14.13.82]
* OG774_04300: PDR/VanB family oxidoreductase [K03863]
* OG774_03295: NAD(P)/FAD-dependent oxidoreductase [K03885; EC 1.6.5.9]
* OG774_03590: FAD-dependent oxidoreductase [K03885; EC 1.6.5.9]
* OG774_04455: FAD-dependent oxidoreductase [K03885; EC 1.6.5.9]
* OG774_07385: NAD(P)/FAD-dependent oxidoreductase [K03885; EC 1.6.5.9]
* OG774_14835: NAD(P)/FAD-dependent oxidoreductase [K03885; EC 1.6.5.9]
* OG774_14935: FAD-dependent oxidoreductase [K03885; EC 1.6.5.9]
* OG774_24220: FAD-dependent oxidoreductase [K03885; EC 1.6.5.9]
* OG774_02990: cytochrome c [K03889; EC 7.1.1.8]
* OG774_02985: ubiquinol-cytochrome c reductase iron-sulfur subunit [K03890; EC 7.1.1.8]
* OG774_01760: cytochrome b [K03891; EC 7.1.1.8]
* OG774_02980: cytochrome bc complex cytochrome b subunit [K03891; EC 7.1.1.8]
* OG774_25300: D-alanyl-D-alanine carboxypeptidase [K07258; EC 3.4.16.4]
* dacB (OG774_16325): D-alanyl-D-alanine carboxypeptidase/D-alanyl-D-alanine-endopeptidase [K07259; EC 3.4.16.4, 3.4.21.-]
* OG774_11510: lysine N(6)-hydroxylase/L-ornithine N(5)-oxygenase family protein [K10531; EC 1.14.13.195, 1.14.13.196]
* OG774_14435: fatty acid desaturase [K22769; EC 1.14.19.-]
* OG774_02975: cytochrome c oxidase subunit 4 [K27109; EC 7.1.1.9]

Modules complete in this genome
* Valine/isoleucine biosynthesis, pyruvate => valine / 2-oxobutanoate => isoleucine (M00019)
* Serine biosynthesis, glycerate-3P => serine (M00020)
* C10-C20 isoprenoid biosynthesis, bacteria (M00364)
* C10-C20 isoprenoid biosynthesis, archaea (M00365)
* Histidine biosynthesis, PRPP => histidine (M00026)
* Ornithine biosynthesis, glutamate => ornithine (M00028)
* De novo purine biosynthesis, PRPP + glutamine => IMP (M00048)
* Adenine ribonucleotide biosynthesis, IMP => ADP,ATP (M00049)
* Guanine ribonucleotide biosynthesis, IMP => GDP,GTP (M00050)
* Pyrimidine ribonucleotide biosynthesis, UMP => UDP/UTP,CDP/CTP (M00052)
* Deoxyribonucleotide biosynthesis, ADP/GDP/CDP/UDP => dATP/dGTP/dCTP/dUTP (M00053)
* beta-Oxidation, acyl-CoA synthesis (M00086)
* C1-unit interconversion, prokaryotes (M00140)
* Formaldehyde assimilation, ribulose monophosphate pathway (M00345)
* NADH:quinone oxidoreductase, prokaryotes (M00144)
* Citrate cycle, first carbon oxidation, oxaloacetate => 2-oxoglutarate (M00010)
* Citrate cycle, second carbon oxidation, 2-oxoglutarate => oxaloacetate (M00011)
* Glyoxylate cycle (M00012)
* Glycolysis, core module involving three-carbon compounds (M00002)
* Gluconeogenesis, oxaloacetate => fructose-6P (M00003)
* Pentose phosphate pathway (Pentose phosphate cycle) (M00004)
* PRPP biosynthesis, ribose-5P => PRPP (M00005)
* Pentose phosphate pathway, oxidative phase, glucose-6P => ribulose-5P (M00006)
* Glycolysis (Embden-Meyerhof pathway), glucose => pyruvate (M00001)
* NAD biosynthesis, aspartate => quinolinate => NAD (M00115)
* Pentose phosphate pathway, non-oxidative phase, fructose-6P => ribose-5P (M00007)
* Proline biosynthesis, glutamate => proline (M00015)
* Lysine biosynthesis, succinyl-DAP pathway, aspartate => lysine (M00016)
* Threonine biosynthesis, aspartate => homoserine => threonine (M00018)
* Coenzyme A biosynthesis, pantothenate => CoA (M00120)
* Biotin biosynthesis, pimeloyl-ACP/CoA => biotin (M00123)
* C5 isoprenoid biosynthesis, non-mevalonate pathway (M00096)
* Lycopene biosynthesis, geranylgeranyl-PP => lycopene (M00097)
* Cytochrome bc1 complex respiratory unit (M00151)
* Cytochrome c oxidase, prokaryotes (M00155)
* Betaine biosynthesis, choline => betaine (M00555)
* Glycine cleavage system (M00621)
* Galactose degradation, Leloir pathway, galactose => alpha-D-glucose-1P (M00632)
* Assimilatory nitrate reduction, nitrate => ammonia (M00531)
* UDP-Gal biosynthesis, Gal => UDP-Gal (M00554)
* Isoleucine biosynthesis, threonine => 2-oxobutanoate => isoleucine (M00570)
* Leucine biosynthesis, 2-oxoisovalerate => 2-oxoisocaproate (M00432)
* CAM (Crassulacean acid metabolism), dark (M00168)
* Pyruvate oxidation, pyruvate => acetyl-CoA (M00307)
* beta-Oxidation (M00087)
* Phosphatidylcholine (PC) biosynthesis, PE => PC (M00091)
* Phosphatidylethanolamine (PE) biosynthesis, PA => PS => PE (M00093)
* Reductive pentose phosphate cycle (Calvin cycle) (M00165)
* Arginine biosynthesis, ornithine => arginine (M00844)
* Siroheme biosynthesis, glutamyl-tRNA => siroheme (M00846)
* dTDP-L-Rha biosynthesis, Glc-1P => dTDP-L-Rha (M00793)
* Glycogen biosynthesis, glucose-1P => glycogen/starch (M00854)
* Lipoic acid biosynthesis, plants and bacteria, octanoyl-ACP => dihydrolipoyl-E2/H (M00881)
* Pyrimidine deoxyribonucleotide biosynthesis, UDP => dTTP (M00938)
* Proline degradation, proline => glutamate (M00970)
* Heme biosynthesis, bacteria, glutamyl-tRNA => coproporphyrin III => heme (M00926)
* UDP-GlcNAc biosynthesis, prokaryotes, Fru-6P => UDP-GlcNAc (M00909)
* Adenine ribonucleotide degradation, AMP => Urate (M00958)
* Pyridoxal phosphate biosynthesis, R5P + glyceraldehyde-3P + glutamine => pyridoxal-P (M00916)
* Thiamine salvage pathway, HMP/HET => TMP (M00899)
* UDP-MurNAc biosynthesis, Fru-6P => UDP-MurNAc (M00995)
* Galactofuranan biosynthesis, decaprenyl phosphate + UDP-GlcNAc (+ dTDP-Rha/UDP-Galf) => GL-5 (M00888)
* UDP-Galf biosynthesis, UDP-Glc => UDP-Galf (M01004)
* GDP-Man biosynthesis, Fru-6P => GDP-Man (M01000)

Related pathways
* Glycolysis / Gluconeogenesis; Citrate cycle (TCA cycle); Pentose phosphate pathway; Pentose and glucuronate interconversions; Fructose and mannose metabolism; Galactose metabolism; Ascorbate and aldarate metabolism; Fatty acid biosynthesis; Fatty acid degradation; Secondary bile acid biosynthesis; Ubiquinone and other terpenoid-quinone biosynthesis; Oxidative phosphorylation; Arginine biosynthesis; Purine metabolism; Pyrimidine metabolism; Alanine, aspartate and glutamate metabolism; Glycine, serine and threonine metabolism; Monobactam biosynthesis; Cysteine and methionine metabolism; Valine, leucine and isoleucine degradation; Valine, leucine and isoleucine biosynthesis; Lysine biosynthesis; Lysine degradation; Penicillin and cephalosporin biosynthesis; Arginine and proline metabolism; Carbapenem biosynthesis; Histidine metabolism; Tyrosine metabolism; Phenylalanine metabolism; Chlorocyclohexane and chlorobenzene degradation; Benzoate degradation; Fluorobenzoate degradation; Furfural degradation; Tryptophan metabolism; Phenylalanine, tyrosine and tryptophan biosynthesis; Novobiocin biosynthesis; beta-Alanine metabolism; Taurine and hypotaurine metabolism; Selenocompound metabolism; Cyanoamino acid metabolism; D-Amino acid metabolism; Glutathione metabolism; Starch and sucrose metabolism; Other types of O-glycan biosynthesis; Mannose type O-glycan biosynthesis; Amino sugar and nucleotide sugar metabolism; Streptomycin biosynthesis; Biosynthesis of 12-, 14- and 16-membered macrolides; Polyketide sugar unit biosynthesis; Acarbose and validamycin biosynthesis; Lipopolysaccharide biosynthesis; O-Antigen nucleotide sugar biosynthesis; O-Antigen repeat unit biosynthesis; Exopolysaccharide biosynthesis; Peptidoglycan biosynthesis; Teichoic acid biosynthesis; Glycerolipid metabolism; Inositol phosphate metabolism; Glycerophospholipid metabolism; alpha-Linolenic acid metabolism; Pyruvate metabolism; Dioxin degradation; Xylene degradation; Toluene degradation; Polycyclic aromatic hydrocarbon degradation; Chloroalkane and chloroalkene degradation; Aminobenzoate degradation; Glyoxylate and dicarboxylate metabolism; Propanoate metabolism; Styrene degradation; Butanoate metabolism; C5-Branched dibasic acid metabolism; One carbon pool by folate; Methane metabolism; Carbon fixation by Calvin cycle; Other carbon fixation pathways; Thiamine metabolism; Riboflavin metabolism; Vitamin B6 metabolism; Nicotinate and nicotinamide metabolism; Pantothenate and CoA biosynthesis; Biotin metabolism; Lipoic acid metabolism; Folate biosynthesis; Atrazine degradation; Porphyrin metabolism; Terpenoid backbone biosynthesis; Limonene degradation; Carotenoid biosynthesis; Pinene, camphor and geraniol degradation; Nitrogen metabolism; Sulfur metabolism; Caprolactam degradation; Steroid degradation; Biosynthesis of various other secondary metabolites; Biosynthesis of various antibiotics; Biosynthesis of unsaturated fatty acids; Biosynthesis of siderophore group nonribosomal peptides; Biosynthesis of vancomycin group antibiotics; Biosynthesis of type II polyketide products; Biosynthesis of enediyne antibiotics
